AGORA2 Helicobacter pylori Cuz20: Propanoate metabolism
Organism: Helicobacter pylori Cuz20
7 reactions and 10 genes.
Reactions are grouped by the subsystem they have in other AGORA2 strains.

1. Acetate Coenzyme A Ligase (ADP-Forming), EC 6.2.1.13
   ATP + CoA + Propionate -> ADP + phosphate + Propanoyl-CoA  (cytoplasm)
   Genes: (HPCU_RS02280 or WP_001190264.1) and unknown gene

2. Phosphate acetyltransferase, EC 2.3.1.8
   phosphate + Propanoyl-CoA -> CoA + Propanoyl phosphate  (cytoplasm)
   Genes: WP_001161795.1 or HPCU_RS04615

3. S 2 Methyl 3 oxopropanoyl CoA pyruvate carboxyltransferase
   (S)-methylmalonyl-CoA(5-) + Pyruvate <-> Oxaloacetate + Propanoyl-CoA  (cytoplasm)
   Genes: HPCU_RS02085 or WP_001124603.1

4. Malonyl CoA pyruvate carboxytransferase
   Malonyl-CoA + Pyruvate <-> Acetyl-CoA + Oxaloacetate  (cytoplasm)
   Genes: WP_001124603.1 or HPCU_RS02085

5. ATP:branched-chain-fatty-acid 1-phosphotransferase
   ATP + H+ + Isobutyrate, 2-Methylpropanoate <-> 2-Methylpropanoyl phosphate + ADP  (cytoplasm)
   Genes: WP_000909686.1

6. (S)-Methylmalonyl-CoA hydrolase
   H2O + (S)-methylmalonyl-CoA(5-) <-> Methylmalonate + CoA + H+  (cytoplasm)
   Genes: HPCU_RS04555

7. 3-Oxopropanoate:NADP+ oxidoreductase (decarboxylating, CoA-acetylating)
   CoA + 3-oxopropanoate + NADP+ <-> H+ + Malonyl-CoA + NADPH  (cytoplasm)
   Genes: HPCU_RS05915 or WP_000860919.1

Genes: HPCU_RS02280, WP_001190264.1, WP_000909686.1, WP_001124603.1, HPCU_RS02085, HPCU_RS04555, HPCU_RS05915, WP_000860919.1, WP_001161795.1, HPCU_RS04615